One subsystem of Geobacter_metallireducens_GS-15_SEED_model (yw595/SEED), a genome-scale metabolic model of Geobacter metallireducens: 34 reactions and 13 genes.

1. (3R)-3-Hydroxydecanoyl-[acyl-carrier-protein]:NADP+ oxidoreductase, EC 1.1.1.100
   NADP + (R)-3-Hydroxydecanoyl-[acyl-carrier protein] ⇌ NADPH + H+ + 3-oxodecanoyl-acp  (cytosol)
   Genes: peg.1440

2. (3R)-3-Hydroxybutanoyl-[acyl-carrier-protein] hydro-lyase, EC 2.3.1.85
   (R)-3-Hydroxydecanoyl-[acyl-carrier protein] ⇌ H2O + (2E)-Decenoyl-[acp]  (cytosol)
   Genes: peg.2598

3. Decanoyl-[acyl-carrier protein]:malonyl-CoA, EC 1.3.1.9
   NADH + H+ + (2E)-Decenoyl-[acp] → NAD + Decanoyl-ACP  (cytosol)
   Genes: peg.2912

4. Decanoyl-[acyl-carrier protein]:malonyl-[acyl-carrier-protein], EC 2.3.1.41
   H+ + Decanoyl-ACP + Malonyl-acyl-carrierprotein- → CO2 + 3-oxododecanoyl-acp + ACP  (cytosol)
   Genes: peg.1438 and peg.1442

5. (3R)-3-Hydroxydodecanoyl-[acyl-carrier-protein]:NADP+ oxidoreductase, EC 1.1.1.100
   NADP + D-3-Hydroxydodecanoyl-[acp] ⇌ NADPH + H+ + 3-oxododecanoyl-acp  (cytosol)
   Genes: peg.1440

6. [Acyl-carrier-protein] 4'-pantetheine-phosphohydrolase, EC 3.1.4.14
   H2O + ACP ⇌ Phosphopantetheine + apo-ACP  (cytosol)
   Genes: peg.2830

7. CoA:apo-[acyl-carrier-protein] pantetheinephosphotransferase, EC 2.7.8.-, 2.7.8.7
   CoA + apo-ACP ⇌ Adenosine 3-5-bisphosphate + ACP  (cytosol)
   Genes: peg.2147

8. acetyl-CoA:[acyl-carrier-protein] S-acetyltransferase, EC 2.3.1.180
   Acetyl-CoA + ACP ⇌ CoA + Acetyl-ACP  (cytosol)
   Genes: peg.1438 and peg.1442

9. Acyl-[acyl-carrier-protein]:malonyl-[acyl-carrier-protein], EC 2.3.1.41
   H+ + Malonyl-acyl-carrierprotein- + Acetyl-ACP → CO2 + Acetoacetyl-ACP + ACP  (cytosol)
   Genes: peg.1438 and peg.1442

10. (3R)-3-Hydroxybutanoyl-[acyl-carrier protein]:NADP+ oxidoreductase, EC 1.1.1.100
   NADP + (R)-3-Hydroxybutanoyl-[acyl-carrier protein] ⇌ NADPH + H+ + Acetoacetyl-ACP  (cytosol)
   Genes: peg.1440

11. malonyl-ACP:[acyl-carrier-protein] transferase, EC 2.3.1.39
   Malonyl-CoA + ACP ⇌ CoA + Malonyl-acyl-carrierprotein-  (cytosol)
   Genes: peg.1439

12. butyryl-[acyl-carrier protein]:malonyl-[acyl-carrier-protein], EC 2.3.1.41
   H+ + Butyryl-ACP + Malonyl-acyl-carrierprotein- → CO2 + 3-Oxohexanoyl-[acp] + ACP  (cytosol)
   Genes: peg.1438 and peg.1442

13. (3R)-3-Hydroxyhexanoyl-[acyl-carrier-protein]:NADP+ oxidoreductase, EC 1.1.1.100
   NADP + D-3-Hydroxyhexanoyl-[acp] ⇌ NADPH + H+ + 3-Oxohexanoyl-[acp]  (cytosol)
   Genes: peg.1440

14. Tetradecanoyl-[acyl-carrier protein]:malonyl-[acyl-carrier-protein], EC 2.3.1.41
   H+ + Myristoyl-ACP + Malonyl-acyl-carrierprotein- → CO2 + 3-oxohexadecanoyl-acp + ACP  (cytosol)
   Genes: peg.1438 and peg.1442

15. (3R)-3-Hydroxypalmitoyl-[acyl-carrier-protein]:NADP+ oxidoreductase, EC 1.1.1.100
   NADP + R-3-hydroxypalmitoyl-acyl-carrierprotein- ⇌ NADPH + H+ + 3-oxohexadecanoyl-acp  (cytosol)
   Genes: peg.1440

16. hexanoyl-[acyl-carrier protein]:malonyl-[acyl-carrier-protein], EC 2.3.1.41
   H+ + Hexanoyl-ACP + Malonyl-acyl-carrierprotein- → CO2 + 3-oxooctanoyl-acp + ACP  (cytosol)
   Genes: peg.1438 and peg.1442

17. (3R)-3-Hydroxyoctanoyl-[acyl-carrier-protein]:NADP+ oxidoreductase, EC 1.1.1.100
   NADP + (R)-3-Hydroxyoctanoyl-[acyl-carrier protein] ⇌ NADPH + H+ + 3-oxooctanoyl-acp  (cytosol)
   Genes: peg.1440

18. dodecanoyl-[acyl-carrier-protein]:malonyl-[acyl-carrier-protein], EC 2.3.1.41
   H+ + Dodecanoyl-ACP + Malonyl-acyl-carrierprotein- → CO2 + 3-oxotetradecanoyl-acp + ACP  (cytosol)
   Genes: peg.1438 and peg.1442

19. (3R)-3-Hydroxytetradecanoyl-[acyl-carrier-protein]:NADP+, EC 1.1.1.100
   NADP + HMA ⇌ NADPH + H+ + 3-oxotetradecanoyl-acp  (cytosol)
   Genes: peg.1440

20. Octanoyl-[acyl-carrier protein]:malonyl-[acyl-carrier-protein], EC 2.3.1.41
   H+ + Octanoyl-ACP + Malonyl-acyl-carrierprotein- → CO2 + 3-oxodecanoyl-acp + ACP  (cytosol)
   Genes: peg.1438 and peg.1442

21. (3R)-3-Hydroxybutanoyl-[acyl-carrier-protein] hydro-lyase, EC 2.3.1.85
   D-3-Hydroxyhexanoyl-[acp] ⇌ H2O + (2E)-Hexenoyl-[acp]  (cytosol)
   Genes: peg.2598

22. Hexanoyl-[acyl-carrier protein]:malonyl-CoA, EC 1.3.1.9
   NADH + H+ + (2E)-Hexenoyl-[acp] → NAD + Hexanoyl-ACP  (cytosol)
   Genes: peg.2912

23. (3R)-3-Hydroxypalmitoyl-[acyl-carrier-protein] hydro-lyase, EC 2.3.1.85
   R-3-hydroxypalmitoyl-acyl-carrierprotein- ⇌ H2O + (2E)-Hexadecenoyl-[acp]  (cytosol)
   Genes: peg.2598

24. Hexadecanoyl-[acyl-carrier protein]:malonyl-CoA, EC 1.3.1.9
   NADH + H+ + (2E)-Hexadecenoyl-[acp] → NAD + hexadecanoyl-acp  (cytosol)
   Genes: peg.2912

25. (3R)-3-Hydroxybutanoyl-[acyl-carrier-protein] hydro-lyase, EC 4.2.1.58
   (R)-3-Hydroxybutanoyl-[acyl-carrier protein] ⇌ H2O + But-2-enoyl-[acyl-carrier protein]  (cytosol)
   Genes: peg.2598

26. Butyryl-[acyl-carrier protein]:malonyl-CoA, EC 1.3.1.9
   NADH + H+ + But-2-enoyl-[acyl-carrier protein] → NAD + Butyryl-ACP  (cytosol)
   Genes: peg.2912

27. (3R)-3-Hydroxypalmitoyl-[acyl-carrier-protein] hydro-lyase, EC 2.3.1.85
   HMA ⇌ H2O + (2E)-Tetradecenoyl-[acp]  (cytosol)
   Genes: peg.2598

28. Tetradecanoyl-[acyl-carrier protein]:malonyl-CoA, EC 1.3.1.9
   NADH + H+ + (2E)-Tetradecenoyl-[acp] → NAD + Myristoyl-ACP  (cytosol)
   Genes: peg.2912

29. (3R)-3-Hydroxybutanoyl-[acyl-carrier-protein] hydro-lyase, EC 2.3.1.85
   (R)-3-Hydroxyoctanoyl-[acyl-carrier protein] ⇌ H2O + (2E)-Octenoyl-[acp]  (cytosol)
   Genes: peg.2598

30. Octanoyl-[acyl-carrier protein]:malonyl-CoA, EC 1.3.1.9
   NADH + H+ + (2E)-Octenoyl-[acp] → NAD + Octanoyl-ACP  (cytosol)
   Genes: peg.2912

31. (3R)-3-Hydroxybutanoyl-[acyl-carrier-protein] hydro-lyase, EC 2.3.1.85
   D-3-Hydroxydodecanoyl-[acp] ⇌ H2O + (2E)-Dodecenoyl-[acp]  (cytosol)
   Genes: peg.2598

32. Dodecanoyl-[acyl-carrier protein]:malonyl-CoA, EC 1.3.1.9
   NADH + H+ + (2E)-Dodecenoyl-[acp] → NAD + Dodecanoyl-ACP  (cytosol)
   Genes: peg.2912

33. Acetyl-CoA:carbon-dioxide ligase (ADP-forming), EC 6.4.1.2
   Acetyl-CoA + Carboxybiotin-carboxyl-carrier protein ⇌ Malonyl-CoA + Holo-[carboxylase]  (cytosol)
   Genes: peg.1783 and peg.2644

34. biotin-carboxyl-carrier-protein:carbon-dioxide ligase (ADP-forming), EC 6.3.4.14
   ATP + H2CO3 + Holo-[carboxylase] ⇌ ADP + Phosphate + H+ + Carboxybiotin-carboxyl-carrier protein  (cytosol)
   Genes: peg.1058 and peg.1059 and peg.1600

Subsystem: Fatty Acid Biosynthesis FASII